Butanoate metabolism in Klebsiella pneumoniae UHKPC27
Subsystem of AGORA2 Klebsiella pneumoniae UHKPC27, a genome-scale metabolic model of Klebsiella pneumoniae UHKPC27, version 2.01. It holds 15 reactions and 26 genes.
Reactions are grouped by the subsystem they have in other AGORA2 strains.

reaction | equation | compartment | EC | gene rule | PMID
Acetyl-CoA:acetoacetyl-CoA transferase, reversible | Acetoacetyl-CoA + Acetate <-> Acetoacetate + Acetyl-CoA | cytoplasm | 2.8.3.8 | HK58_RS00650 and HK58_RS00650 | -
(R)-3-Hydroxybutanoate:NAD+ oxidoreductase | (R)-3-hydroxybutyrate + NAD+ <-> Acetoacetate + H+ + NADH | cytoplasm | 1.1.1.30 | HK58_RS23205 or HK58_RS18250 or WP_002908202.1 | -
acetoin dehydrogenase complex | (R)-Acetoin + CoA + NAD+ <-> Acetaldehyde + Acetyl-CoA + H+ + NADH | cytoplasm | 2.3.1.190 | HK58_RS11225 and HK58_RS11220 and unknown gene and HK58_RS11215 | -
Acetyl-CoA:butyrate-CoA transferase, reversible | Acetate + Butanoyl-CoA <-> Acetyl-CoA + Butyrate | cytoplasm | 2.8.3.8 | HK58_RS00650 and HK58_RS00650 | -
acetolactate decarboxylase | (S)-2-Acetolactate + H+ -> (R)-Acetoin + CO2 | cytoplasm | 4.1.1.5 | WP_002908205.1 or HK58_RS18240 | -
R R butanediol dehydrogenase | R R 2 3 Butanediol + NAD+ <-> (R)-Acetoin + H+ + NADH | cytoplasm | 1.1.1.4 | HK58_RS18230 | -
Glutaconyl-1-CoA carboxy-lyase | Glutaconoyl-CoA <-> crotonoyl-CoA(4-) + CO2 | cytoplasm | - | WP_004159719.1 | -
acyl-CoA dehydrogenase (butanoyl-CoA) | crotonoyl-CoA(4-) + H+ + NADH <-> Butanoyl-CoA + NAD+ | cytoplasm | 1.3.8.1 | HK58_RS06820 or HK58_RS11040 | -
acyl-CoA dehydrogenase (butanoyl-CoA) | Butanoyl-CoA + FAD -> crotonoyl-CoA(4-) + FADH2 | cytoplasm | - | WP_004152018.1 or HK58_RS26055 or WP_004151338.1 | -
glutaryl-CoA dehydrogenase | FAD + glutaryl-CoA(5-) + H+ -> crotonoyl-CoA(4-) + CO2 + FADH2 | cytoplasm | 1.3.8.6 | - | -
malate decarboxylating oxidoreductase (decarboxylating) | D-Malate + NAD+ -> CO2 + NADH + Pyruvate | cytoplasm | 1.1.1.83 | (HK58_RS23385 or HK58_RS04745) and (HK58_RS04745 or HK58_RS23385) | -
acetoacetyl-CoA reductase reversible | Acetoacetyl-CoA + H+ + NADPH -> (S)-3-hydroxybutanoyl-CoA(4-) + NADP+ | cytoplasm | - | WP_004151181.1 or HK58_RS18260 or HK58_RS18260 or WP_004151181.1 | -
(S)-3-Hydroxybutanoyl-coa[c] 3-epimerase | (S)-3-hydroxybutanoyl-CoA(4-) <-> (R)-3-hydroxybutanoyl-CoA(4-) | cytoplasm | 5.1.2.3 | HK58_RS20465 or HK58_RS13720 or HK58_RS13720 or HK58_RS20465 | -
succinate-semialdehyde dehydrogenase (NAD), reversible | H2O + NAD+ + Succinic semialdehyde <-> 2 H+ + NADH + Succinate | cytoplasm | 1.2.1.16, 1.2.1.24 | HK58_RS04375 or HK58_RS02325 or WP_004146794.1 | -
succinate-semialdehyde dehydrogenase (NADP), reversible | H2O + NADP+ + Succinic semialdehyde <-> 2 H+ + NADPH + Succinate | cytoplasm | 1.2.1.16 | HK58_RS11145 | -

Genes: HK58_RS20465, HK58_RS13720, HK58_RS00650, WP_002908205.1, HK58_RS18240, HK58_RS06820, HK58_RS11040, WP_004152018.1, HK58_RS26055, WP_004151338.1, HK58_RS11225, HK58_RS11220, HK58_RS11215, HK58_RS23205, HK58_RS18250, WP_002908202.1, HK58_RS18230, WP_004159719.1, HK58_RS23385, HK58_RS04745, WP_004151181.1, HK58_RS18260, HK58_RS04375, HK58_RS02325, WP_004146794.1, HK58_RS11145